One subsystem of iCre1355_mixo (FarukEfe/McMasterU-iGEM-2025-Modelling), a genome-scale metabolic model of Chlamydomonas reinhardtii: 23 reactions and 15 genes.

reaction | equation | compartment | EC | gene rule | PMID
UDP-galactose:hydroxyproline 1,4-alpha-D-galactosyltransferase | UDP-galactose + trans-4-Hydroxy-L-proline (protein-linked) => UDP + Hyp(4-a1)Gal | Golgi Apparatus | - | Cre16.g666334.t1.1 or Cre16.g666334.t2.1 or Cre16.g666334.t3.1 | -
UDP-arabinose:hydroxyproline 1,4-beta-L-arabinosyltransferase | UDP-L-arabinose + trans-4-Hydroxy-L-proline (protein-linked) => UDP + Hyp(4-b1)Ara | Golgi Apparatus | - | - | -
UDP-galactose:O-glycan 1,2-alpha-D-galactosyltransferase (4hproaragal) | UDP-galactose + Hyp(4-b1)Ara => UDP + Hyp(4-b1)Ara(2-a1)Gal | Golgi Apparatus | - | Cre16.g666334.t1.1 or Cre16.g666334.t2.1 or Cre16.g666334.t3.1 | -
UDP-arabinose:O-glycan 1,2-beta-L-arabinosyltransferase (4hproaraara) | UDP-L-arabinose + Hyp(4-b1)Ara => UDP + Hyp(4-b1)Ara(2-b1)Ara | Golgi Apparatus | - | - | -
UDP-galactose:O-glycan 1,2-alpha-D-galactosyltransferase (4hproaraaragal) | UDP-galactose + Hyp(4-b1)Ara(2-b1)Ara => UDP + Hyp(4-b1)Ara(2-b1)Ara(2-a1)Gal | Golgi Apparatus | - | Cre16.g666334.t1.1 or Cre16.g666334.t2.1 or Cre16.g666334.t3.1 | -
UDP-galactose:O-glycan 1,3-alpha-D-galactosyltransferase (4hproara(aragal)gal) | UDP-galactose + Hyp(4-b1)Ara(2-b1)Ara(2-a1)Gal => UDP + Hyp(4-b1)Ara[(2-b1)Ara(2-a1)Gal](3-a1)Gal | Golgi Apparatus | - | Cre16.g666334.t1.1 or Cre16.g666334.t2.1 or Cre16.g666334.t3.1 | -
UDP-arabinose:O-glycan 1,2-beta-L-arabinosyltransferase (4hproara(aragalara)gal) | UDP-L-arabinose + Hyp(4-b1)Ara[(2-b1)Ara(2-a1)Gal](3-a1)Gal => UDP + Hyp(4-b1)Ara[(2-b1)Ara(2-a1)Gal(2-b1)Ara](3-a1)Gal | Golgi Apparatus | - | - | -
UDP-arabinose:O-glycan 1,2-beta-L-arabinosyltransferase (4hproara(aragal)galara) | UDP-L-arabinose + Hyp(4-b1)Ara[(2-b1)Ara(2-a1)Gal](3-a1)Gal => UDP + Hyp(4-b1)Ara[(2-b1)Ara(2-a1)Gal](3-a1)Gal(2-b1)Ara | Golgi Apparatus | - | - | -
UDP-galactose:O-glycan 1,3-alpha-D-galactosyltransferase (4hproaraara(gal)gal) | UDP-galactose + Hyp(4-b1)Ara(2-b1)Ara(2-a1)Gal => UDP + Hyp(4-b1)Ara(2-b1)Ara[(2-a1)Gal](3-a1)Gal | Golgi Apparatus | - | Cre16.g666334.t1.1 or Cre16.g666334.t2.1 or Cre16.g666334.t3.1 | -
S-Adenosyl-L-methionine:O-galactoglycan 6-methyltransferase (4hproaraara(gal)megal) | S-Adenosyl-L-methionine + Hyp(4-b1)Ara(2-b1)Ara[(2-a1)Gal](3-a1)Gal => S-Adenosyl-L-homocysteine + Hyp(4-b1)Ara(2-b1)Ara[(2-a1)Gal](3-a1)MeGal + H+ | Golgi Apparatus | - | - | -
UDP-arabinose:O-glycan 1,5-beta-L-arabinosyltransferase (4hproaraaragalara) | UDP-L-arabinose + Hyp(4-b1)Ara(2-b1)Ara(2-a1)Gal => UDP + Hyp(4-b1)Ara(2-b1)Ara(2-a1)Gal(5-b1)Ara | Golgi Apparatus | - | - | -
UDP-galactose:O-glycan 1,3-alpha-D-galactosyltransferase (4hproara(aragalara)gal) | UDP-galactose + Hyp(4-b1)Ara(2-b1)Ara(2-a1)Gal(5-b1)Ara => UDP + Hyp(4-b1)Ara[(2-b1)Ara(2-a1)Gal(2-b1)Ara](3-a1)Gal | Golgi Apparatus | - | Cre16.g666334.t1.1 or Cre16.g666334.t2.1 or Cre16.g666334.t3.1 | -
S-Adenosyl-L-methionine:O-arabinoglycan 3-methyltransferase (4hproaraaragalmeara) | S-Adenosyl-L-methionine + Hyp(4-b1)Ara(2-b1)Ara(2-a1)Gal(5-b1)Ara => S-Adenosyl-L-homocysteine + Hyp(4-b1)Ara(2-b1)Ara(2-a1)Gal(5-b1)MeAra + H+ | Golgi Apparatus | - | - | -
S-Adenosyl-L-methionine:O-galactoglycan 6-methyltransferase (4hproaraaramegal) | S-Adenosyl-L-methionine + Hyp(4-b1)Ara(2-b1)Ara(2-a1)Gal => S-Adenosyl-L-homocysteine + Hyp(4-b1)Ara(2-b1)Ara(2-a1)MeGal + H+ | Golgi Apparatus | - | - | -
UDP-galactose:O-glycan 1,3-alpha-D-galactosyltransferase (4hproara(ara)gal) | UDP-galactose + Hyp(4-b1)Ara(2-b1)Ara => UDP + Hyp(4-b1)Ara[(2-b1)Ara](3-a1)Gal | Golgi Apparatus | - | Cre16.g666334.t1.1 or Cre16.g666334.t2.1 or Cre16.g666334.t3.1 | -
UDP-galactose:O-glycan 1,2-alpha-D-galactosyltransferase (4hproara(aragal)gal) | UDP-galactose + Hyp(4-b1)Ara[(2-b1)Ara](3-a1)Gal => UDP + Hyp(4-b1)Ara[(2-b1)Ara(2-a1)Gal](3-a1)Gal | Golgi Apparatus | - | Cre16.g666334.t1.1 or Cre16.g666334.t2.1 or Cre16.g666334.t3.1 | -
UDP-arabinose:O-glycan 1,2-beta-L-arabinosyltransferase (4hproara(ara)galara) | UDP-L-arabinose + Hyp(4-b1)Ara[(2-b1)Ara](3-a1)Gal => UDP + Hyp(4-b1)Ara[(2-b1)Ara](3-a1)Gal(2-b1)Ara | Golgi Apparatus | - | - | -
UDP-galactose:O-glycan 1,2-alpha-D-galactosyltransferase (4hproara(ara)galaragal) | UDP-galactose + Hyp(4-b1)Ara[(2-b1)Ara](3-a1)Gal(2-b1)Ara => UDP + Hyp(4-b1)Ara[(2-b1)Ara](3-a1)Gal(2-b1)Ara(2-a1)Gal | Golgi Apparatus | - | Cre16.g666334.t1.1 or Cre16.g666334.t2.1 or Cre16.g666334.t3.1 | -
UDP-galactose:O-glycan 1,2-alpha-D-galactosyltransferase (4hproara(aragal)galara) | UDP-galactose + Hyp(4-b1)Ara[(2-b1)Ara](3-a1)Gal(2-b1)Ara => UDP + Hyp(4-b1)Ara[(2-b1)Ara(2-a1)Gal](3-a1)Gal(2-b1)Ara | Golgi Apparatus | - | Cre16.g666334.t1.1 or Cre16.g666334.t2.1 or Cre16.g666334.t3.1 | -
UDP-arabinose:O-glycan 1,2-beta-L-arabinosyltransferase (4hproaraaraara) | UDP-L-arabinose + Hyp(4-b1)Ara(2-b1)Ara => UDP + Hyp(4-b1)Ara(2-b1)Ara(2-b1)Ara | Golgi Apparatus | - | - | -
UDP-galactose:O-glycan 1,2-alpha-D-galactosyltransferase (4hproaraaraaragal) | UDP-galactose + Hyp(4-b1)Ara(2-b1)Ara(2-b1)Ara => UDP + Hyp(4-b1)Ara(2-b1)Ara(2-b1)Ara(2-a1)Gal | Golgi Apparatus | - | Cre16.g666334.t1.1 or Cre16.g666334.t2.1 or Cre16.g666334.t3.1 | -
UDP-galactose:O-glycan 1,3-alpha-D-galactosyltransferase (4hproaraara(ara)gal) | UDP-galactose + Hyp(4-b1)Ara(2-b1)Ara(2-b1)Ara => UDP + Hyp(4-b1)Ara(2-b1)Ara[(2-b1)Ara](3-a1)Gal | Golgi Apparatus | - | Cre16.g666334.t1.1 or Cre16.g666334.t2.1 or Cre16.g666334.t3.1 | -
prolyl 4-hydroxylase | L-Proline + 2-Oxoglutarate + O2 => trans-4-Hydroxy-L-proline (protein-linked) + Succinate + CO2 | cytosol | 1.14.11, 1.14.11.2 | Cre01.g014650.t1.2 or Cre10.g443050.t1.2 or Cre10.g459900.t1.1 or Cre10.g459900.t2.1 or Cre11.g481200.t1.2 or Cre02.g084450.t1.2 or Cre03.g160200.t1.2 or Cre03.g160200.t2.1 or Cre04.g217931.t1.1 or Cre05.g244700.t1.1 or Cre08.g369300.t1.2 or Cre10.g428500.t1.1 | -

Subsystem: O-Glycan biosynthesis